One subsystem of 997890.6 (emmamglass/ProbioticsAndWomensHealth), a genome-scale metabolic model of Bacteroides uniformis CL03T12C37: 10 reactions and 4 genes.
The model file names no subsystems; reactions are grouped by the subsystem or pathway that their identifiers have in BiGG, VMH, KEGG or MetaCyc, so a group may be only a fragment of its pathway.
Gene identifiers with a prefix, such as rer:RER_54220, appear to be sequence matches in KEGG and can belong to other species.

1. rxn03691, EC 5.5.1.1
   3-Chloro-cis,cis-muconate + H+ ⇌ Protoanemonin + Cl- + CO2  (cytosol)
   Genes: rer:RER_54220

2. LINB2-RXN, EC 3.8.1.5
   2,4,5-Trichloro-2,5-cyclohexadiene-1-ol + H2O ⇌ 2,5-Dichloro-2,5-cyclohexadiene-1,4-diol + H+ + Cl-  (cytosol)
   Genes: dia:Dtpsy_1592

3. 1,3,4,6-Tetrachloro-1,4-cyclohexadiene chlorohydrolase, EC 3.8.1.5
   1,3,4,6-Tetrachloro-1,4-cyclohexadiene + H2O ⇌ H+ + Cl- + 2,4,5-Trichloro-2,5-cyclohexadiene-1-ol  (cytosol)
   Genes: dia:Dtpsy_1592

4. beta-hexachlorocyclohexane halidohydrolase, EC 3.8.1.5
   beta-BHC + H2O ⇌ beta-2,3,4,5,6-Pentachlorocyclohexanol + H+ + Cl-  (cytosol)
   Genes: dia:Dtpsy_1592

5. beta-2,3,4,5,6-Pentachlorocyclohexanol halidohydrolase, EC 3.8.1.5
   H2O + beta-2,3,4,5,6-Pentachlorocyclohexanol ⇌ beta-2,3,5,6-Tetrachloro-1,4-cyclohexanediol + H+ + Cl-  (cytosol)
   Genes: dia:Dtpsy_1592

6. Protoanemonin lactonohydrolase, EC 3.1.1.45
   H2O + Protoanemonin ⇌ cis-Acetylacrylate + H+  (cytosol)
   Genes: thc:TCCBUS3UF1_17280 or lgl:AO203_08880

7. 4-carboxymethylenebut-2-en-4-olide lactonohydrolase, EC 3.1.1.45
   trans-4-Carboxymethylenebut-2-en-4-olide + H2O ⇌ Maleylacetate + H+  (cytosol)
   Genes: thc:TCCBUS3UF1_17280 or lgl:AO203_08880

8. 4-Carboxymethylenebut-2-en-4-olide lactonohydrolase, EC 3.1.1.45
   4-Carboxymethylenebut-2-en-4-olide + H2O ⇌ H+ + Maleylacetate  (cytosol)
   Genes: thc:TCCBUS3UF1_17280 or lgl:AO203_08880

9. 4-carboxymethylenebut-2-en-4-olide lactonohydrolase, EC 3.1.1.45
   2,5-Dichloro-carboxymethylenebut-2-en-4-olide + H2O → 2,5-Dichloro-4-oxohex-2-enedioate + H+  (cytosol)
   Genes: thc:TCCBUS3UF1_17280 or lgl:AO203_08880

10. 2,3,5-trichlorodienelactone lactonohydrolase, EC 3.1.1.45
   2,3,5-Trichlorodienelactone + H2O → 2,3,5-Trichloromaleylacetate + H+  (cytosol)
   Genes: thc:TCCBUS3UF1_17280 or lgl:AO203_08880

Subsystem: Chlorocyclohexane and chlorobenzene degradation